Non-homologous end-joining - Mycobacterium tuberculosis variant bovis BCG Korea 1168P
KEGG pathway mbk03450
Organism: Mycobacterium tuberculosis variant bovis BCG Korea 1168P (Prokaryotes > Bacteria > Actinomycetota > Mycobacterium)
Derived from the reference map by orthology, which does not show that the pathway is active here.
Only part of this genome's gene assignments is listed here.
Class: Genetic Information Processing > Replication and repair

Genes
  K60_010050: ATP-dependent DNA ligase [K01971; EC 6.5.1.1]
  K60_010040: hypothetical protein [K10979]
